LLm1 (Chrats-Melkonian/mi_cheese): Membrane Lipid Metabolism
Organism: an organism or community that the file does not name
21 reactions and 15 genes.
The model file names no subsystems; reactions are grouped by the subsystem or pathway that their identifiers have in BiGG, VMH, KEGG or MetaCyc, so a group may be only a fragment of its pathway.

reaction | equation | compartment | EC | gene rule | PMID
Acetyl-CoA C-acyltransferase (decanoyl-CoA) (r) | 3-Oxododecanoyl-CoA + Coenzyme A → Acetyl-CoA + Decanoyl-CoA (n-C10:0CoA) | cytosol | 2.3.1.9 | CHCC10675_ID_76_4 | -
Acetyl-CoA C-acetyltransferase | 2 Acetyl-CoA ⇌ Acetoacetyl-CoA + Coenzyme A | cytosol | 2.3.1.9 | CHCC10675_ID_48_51 or CHCC10675_ID_76_4 | -
Acetyl-CoA C-acyltransferase (butanoyl-CoA) (r) | Acetyl-CoA + Butanoyl-CoA ⇌ 3-Oxohexanoyl-CoA + Coenzyme A | cytosol | 2.3.1.9 | CHCC10675_ID_48_51 or CHCC10675_ID_76_4 | -
Acetyl-CoA C-acyltransferase (hexanoyl-CoA) (r) | Acetyl-CoA + Hexanoyl-CoA (n-C6:0CoA) ⇌ 3-Oxooctanoyl-CoA + Coenzyme A | cytosol | 2.3.1.9 | CHCC10675_ID_76_4 | -
Acetyl-CoA C-acyltransferase (octanoyl-CoA) (r) | Acetyl-CoA + Octanoyl-CoA (n-C8:0CoA) ⇌ 3-Oxodecanoyl-CoA + Coenzyme A | cytosol | 2.3.1.9 | CHCC10675_ID_76_4 | -
Acetyl-CoA C-acyltransferase (dodecanoyl-CoA) (r) | Acetyl-CoA + Dodecanoyl-CoA (n-C12:0CoA) ⇌ 3-Oxotetradecanoyl-CoA + Coenzyme A | cytosol | 2.3.1.9 | CHCC10675_ID_76_4 | -
Acetyl-CoA C-acyltransferase (tetradecanoyl-CoA) (r) | Acetyl-CoA + Tetradecanoyl-CoA (n-C14:0CoA) ⇌ 3-Oxohexadecanoyl-CoA + Coenzyme A | cytosol | 2.3.1.9 | CHCC10675_ID_76_4 | -
Acetyl-CoA carboxylase | Acetyl-CoA + ATP + Bicarbonate → ADP + H+ + Malonyl-CoA + Phosphate | cytosol | 6.4.1.2 | CHCC10675_ID_18_43 or CHCC10675_ID_18_47 or (CHCC10675_ID_18_43 and CHCC10675_ID_18_44) or (CHCC10675_ID_18_43 and CHCC10675_ID_18_44 and CHCC10675_ID_18_45) or (CHCC10675_ID_18_43 and CHCC10675_ID_18_44 and CHCC10675_ID_18_45 and CHCC10675_ID_76_1) | -
Malonyl-CoA-ACP transacylase | Acyl carrier protein + Malonyl-CoA ⇌ Coenzyme A + Malonyl-[acyl-carrier protein] | cytosol | 2.3.1.86 | CHCC10675_ID_18_50 and CHCC10675_ID_18_51 | -
Fatty acid biosynthesis (n-C12:0) | Acetoacetyl-ACP + 14 H+ + 4 Malonyl-[acyl-carrier protein] + 10 Nicotinamide adenine dinucleotide phosphate - reduced → 4 Acyl carrier protein + 4 CO2 + Dodecanoyl-ACP (n-C12:0ACP) + 5 H2O + 10 Nicotinamide adenine dinucleotide phosphate | cytosol | - | CHCC10675_ID_18_28 | -
Acetyl-CoA ACP transacylase | Acyl carrier protein + Acetyl-CoA ⇌ Acetyl-ACP + Coenzyme A | cytosol | 2.3.1.86 | CHCC10675_ID_18_51 and CHCC10675_ID_18_52 | -
Beta-ketoacyl-ACP synthase | Acetyl-ACP + H+ + Malonyl-[acyl-carrier protein] → Acyl carrier protein + Acetoacetyl-ACP + CO2 | cytosol | 2.3.1.86 | CHCC10675_ID_18_48 | -
Fatty acid biosynthesis (n-C14:0) | Acetoacetyl-ACP + 17 H+ + 5 Malonyl-[acyl-carrier protein] + 12 Nicotinamide adenine dinucleotide phosphate - reduced → 5 Acyl carrier protein + 5 CO2 + 6 H2O + Myristoyl-ACP (n-C14:0ACP) + 12 Nicotinamide adenine dinucleotide phosphate | cytosol | - | CHCC10675_ID_18_28 | -
Fatty acid biosynthesis (n-C14:1) | Acetoacetyl-ACP + 16 H+ + 5 Malonyl-[acyl-carrier protein] + 11 Nicotinamide adenine dinucleotide phosphate - reduced → 5 Acyl carrier protein + 5 CO2 + 6 H2O + 11 Nicotinamide adenine dinucleotide phosphate + Cis-tetradec-7-enoyl-[acyl-carrier protein] (n-C14:1) | cytosol | - | CHCC10675_ID_18_28 | -
Fatty acid biosynthesis (n-C16:0) | Acetoacetyl-ACP + 20 H+ + 6 Malonyl-[acyl-carrier protein] + 14 Nicotinamide adenine dinucleotide phosphate - reduced → 6 Acyl carrier protein + 6 CO2 + 7 H2O + 14 Nicotinamide adenine dinucleotide phosphate + Palmitoyl-ACP (n-C16:0ACP) | cytosol | - | CHCC10675_ID_18_28 | -
Fatty acid biosynthesis (n-C16:1) | Acetoacetyl-ACP + 19 H+ + 6 Malonyl-[acyl-carrier protein] + 13 Nicotinamide adenine dinucleotide phosphate - reduced → 6 Acyl carrier protein + 6 CO2 + 7 H2O + Cis-hexadec-9-enoyl-[acyl-carrier protein] (n-C16:1) + 13 Nicotinamide adenine dinucleotide phosphate | cytosol | - | CHCC10675_ID_18_28 | -
Fatty acid biosynthesis (n-C18:1) | Acetoacetyl-ACP + 22 H+ + 7 Malonyl-[acyl-carrier protein] + 15 Nicotinamide adenine dinucleotide phosphate - reduced → 7 Acyl carrier protein + 7 CO2 + 8 H2O + 15 Nicotinamide adenine dinucleotide phosphate + Cis-octadec-11-enoyl-[acyl-carrier protein] (n-C18:1) | cytosol | - | CHCC10675_ID_18_28 | -
3-hydroxy-myristoyl-ACP synthesis | Dodecanoyl-ACP (n-C12:0ACP) + 2 H+ + Malonyl-[acyl-carrier protein] + Nicotinamide adenine dinucleotide phosphate - reduced → (R)-3-Hydroxytetradecanoyl-[acyl-carrier protein] + Acyl carrier protein + CO2 + Nicotinamide adenine dinucleotide phosphate | cytosol | - | CHCC10675_ID_18_28 or (CHCC10675_ID_18_48 and CHCC10675_ID_23_15) or (CHCC10675_ID_18_48 and CHCC10675_ID_4_1) or (CHCC10675_ID_18_48 and CHCC10675_ID_76_7) | -
Beta-ketoacyl-ACP synthase (2) | Acetyl-CoA + H+ + Malonyl-[acyl-carrier protein] → Acetoacetyl-ACP + CO2 + Coenzyme A | cytosol | 2.3.1.180 | CHCC10675_ID_18_48 or CHCC10675_ID_18_52 | -
Malonyl-ACP decarboxylase | H+ + Malonyl-[acyl-carrier protein] → Acetyl-ACP + CO2 | cytosol | 4.1.1.87 | CHCC10675_ID_18_48 | -
Acyl-CoA dehydrogenase (decanoyl-CoA) | Decanoyl-CoA (n-C10:0CoA) + Flavin adenine dinucleotide oxidized ⇌ Trans-Dec-2-enoyl-CoA + Flavin adenine dinucleotide reduced | cytosol | 1.3.99.3 | - | -